One subsystem of AGORA2 Acinetobacter baumannii 48055, a genome-scale metabolic model of Acinetobacter baumannii 48055, version 2.01: 22 reactions and 28 genes.

1. Aminoacetone:Oxygen Oxidoreductase (Deaminating) (Flavin-Containing), EC 1.4.3.21, 1.4.3.4, 1.4.3.6
   ammonioacetone + H2O + O2 → Hydrogen peroxide + methylglyoxal + Ammonium  (cytosol)
   Genes: H670_RS0114470
   Rhea 28189; KEGG R02529; MetaNetX MNXR95149

2. aspartate kinase, irreversible
   L-aspartate + ATP → 4-Phospho-L-aspartate + ADP  (cytosol)
   Genes: 1293574.3.3169.peg

3. aspartate-semialdehyde dehydrogenase, EC 1.2.1.11
   L-Aspartate 4-semialdehyde + NADP+ + phosphate ⇌ 4-Phospho-L-aspartate + H+ + NADPH  (cytosol)
   Genes: 1293574.3.933_2.peg
   MetaNetX MNXR832

4. choline dehydrogenase, EC 1.1.1.-, 1.1.1.1
   Choline + NAD+ → betaine aldehyde + H+ + NADH  (cytosol)
   Genes: H670_RS0101260
   Rhea 33054; KEGG R08557; MetaNetX MNXR96697

5. betaine-aldehyde dehydrogenase, EC 1.2.1.8
   betaine aldehyde + H2O + NAD+ → glycine betaine + 2 H+ + NADH  (cytosol)
   Genes: H670_RS0101265
   Rhea 15308; KEGG R02565; MetaNetX MNXR96237

6. betaine-aldehyde dehydrogenase, EC 1.2.1.8
   betaine aldehyde + H2O + NADP+ → glycine betaine + 2 H+ + NADPH  (cytosol)
   Genes: H670_RS0101265
   Rhea 30070; KEGG R02566; MetaNetX MNXR96238

7. pro-D[c]:oxygen oxidoreductase (deaminating), EC 1.4.3.3
   O2 + D-proline → 1-pyrroline-2-carboxylate + Hydrogen peroxide + H+  (cytosol)
   Genes: H670_RS0110320
   MetaNetX MNXR68756

8. glycerate dehydrogenase, EC 1.1.1.29
   H+ + 3-hydroxypyruvate + NADH ⇌ D-glycerate + NAD+  (cytosol)
   Genes: H670_RS0103090
   MetaNetX MNXR2769

9. Glycerate dehydrogenase (NADP), EC 1.1.1.79, 1.1.1.81
   H+ + 3-hydroxypyruvate + NADPH ⇌ D-glycerate + NADP+  (cytosol)
   Genes: H670_RS0103090
   MetaNetX MNXR3016

10. homoserine dehydrogenase (NADH), EC 1.1.1.3
   L-homoserine + NAD+ ⇌ L-Aspartate 4-semialdehyde + H+ + NADH  (cytosol)
   Genes: 1293574.3.3048.peg or 1293574.3.3402.peg
   MetaNetX MNXR3044

11. homoserine dehydrogenase (NADPH), EC 1.1.1.3
   L-homoserine + NADP+ ⇌ L-Aspartate 4-semialdehyde + H+ + NADPH  (cytosol)
   Genes: 1293574.3.3048.peg or 1293574.3.3402.peg
   MetaNetX MNXR3045

12. homoserine kinase, EC 2.7.1.39
   ATP + L-homoserine → ADP + H+ + O-phosphonato-L-homoserine(2-)  (cytosol)
   Genes: 1293574.3.1297_6.peg
   Rhea 13988; KEGG R01771; MetaNetX MNXR100737

13. Threonine Synthase, EC 4.2.3.1
   H2O + O-phosphonato-L-homoserine(2-) → phosphate + L-threonine  (cytosol)
   Genes: 1293574.3.3047.peg
   KEGG R01466; MetaNetX MNXR104846

14. L-Threonine Deaminase, EC 4.3.1.19
   L-threonine → 2-Oxobutanoate + Ammonium  (cytosol)
   Genes: 1293574.3.2224_2.peg or 1293574.3.2475_2.peg or 1293574.3.2476_2.peg or 1293574.3.2870_1.peg
   KEGG R00996; MetaNetX MNXR104714

15. 3-Phospho-D-glycerateNAD+ 2-oxidoreductase, EC 1.1.1.95
   3-Phospho-D-glycerate + NAD+ ⇌ 3-phosphonatooxypyruvate(3-) + H+ + NADH  (cytosol)
   Genes: 1293574.3.3580.peg
   MetaNetX MNXR4184

16. Phosphoserine Transaminase, EC 2.6.1.52
   3-phosphonatooxypyruvate(3-) + L-glutamate → 2-Oxoglutarate + O-Phospho-L-serine  (cytosol)
   Genes: 1293574.3.353_2.peg
   Rhea 14332; KEGG R04173; MetaNetX MNXR103225

17. Phosphoserine Phosphatase (L-Serine), EC 3.1.3.3
   H2O + O-Phospho-L-serine → phosphate + L-serine  (cytosol)
   Genes: 1293574.3.1151_4.peg or 1293574.3.1500_4.peg or 1293574.3.2206_4.peg or 1293574.3.440_4.peg or 1293574.3.916_4.peg
   Rhea 21211; KEGG R00582; MetaNetX MNXR103260

18. Glycine Hydroxymethyltransferase, Reversible, EC 2.1.2.1
   L-serine + 5,6,7,8-Tetrahydrofolate ⇌ Glycine + H2O + 5,10-Methylenetetrahydrofolate  (cytosol)
   Genes: 1293574.3.664.peg
   Rhea 15484; KEGG R00945; MetaNetX MNXR100142

19. glycine-cleavage complex, EC 1.4.4.2
   Glycine + H+ + Lipoylprotein → S-Aminomethyldihydrolipoylprotein + CO2  (cytosol)
   Genes: H670_RS0118980 or H670_RS0110145
   MetaNetX MNXR55549

20. glycine cleavage complex, EC 2.1.2.10
   S-Aminomethyldihydrolipoylprotein + 5,6,7,8-Tetrahydrofolate → Dihydrolipolprotein + 5,10-Methylenetetrahydrofolate + Ammonium  (cytosol)
   Genes: unknown gene and H670_RS0113755
   MetaNetX MNXR82977

21. glycine-cleavage complex, EC 1.8.1.4
   Dihydrolipolprotein + NAD+ → H+ + Lipoylprotein + NADH  (cytosol)
   Genes: H670_RS0119735 or ((H670_RS0110145 or H670_RS0118980) and H670_RS0113755) or (H670_RS0113755 and unknown genes
   MetaNetX MNXR2572

22. d_Serine deaminase, EC 4.3.1.18
   D-serine → Ammonium + Pyruvate  (cytosol)
   Genes: H670_RS0101500
   MetaNetX MNXR84189

Subsystem: Glycine, serine, alanine, and threonine metabolism